Pantothenate and CoA biosynthesis in [Escherichia coli] CIM:MAG 560 (metagenomic species pangenome msp_1863)
Subsystem of Gut microbiome atlas model msp_1863, a genome-scale metabolic model of [Escherichia coli] CIM:MAG 560 (metagenomic species pangenome msp_1863). It holds 11 reactions.
The model file names no subsystems; reactions are grouped by the subsystem or pathway that their identifiers have in BiGG, VMH, KEGG or MetaCyc, so a group may be only a fragment of its pathway.

1. 2-Acetolactate pyruvate-lyase (carboxylating) (rxn00003), EC 2.2.1.6, 4.1.3.18
   2 Pyruvate + H+ -> CO2 + ALCTT  (cytosol)

2. 2,3-Dihydroxy-3-methylbutanoate:NADP+ oxidoreductase (isomerizing) (rxn02186), EC 1.1.1.86
   NADPH + H+ + ALCTT -> NADP + 2,3-Dihydroxy-isovalerate  (cytosol)

3. 2,3-Dihydroxy-3-methylbutanoate hydro-lyase (rxn00898), EC 4.2.1.9
   2,3-Dihydroxy-isovalerate -> H2O + 3-Methyl-2-oxobutanoate  (cytosol)

4. ATP:pantothenate 4'-phosphotransferase (rxn02128), EC 2.7.1.33, 2.7.1.34
   ATP + Pantetheine -> ADP + Phosphopantetheine  (cytosol)

5. ATP:pantetheine-4'-phosphate adenylyltransferase (rxn02175), EC 2.7.7.3
   ATP + Phosphopantetheine <-> PPi + Dephospho-CoA  (cytosol)

6. ATP:dephospho-CoA 3'-phosphotransferase (rxn00100), EC 2.7.1.24
   ATP + Dephospho-CoA -> ADP + CoA  (cytosol)

7. Dephospho-CoA nucleotidohydrolase (rxn02176), EC 3.6.1.9
   H2O + Dephospho-CoA -> AMP + Phosphopantetheine  (cytosol)

8. ATP:pantothenate 4'-phosphotransferase (rxn03047), EC 2.7.1.33
   ATP + N-Pantothenoylcysteine <-> ADP + (R)-4'-Phosphopantothenoyl-L-cysteine  (cytosol)

9. N-[(R)-4'-Phosphopantothenoyl]-L-cysteine carboxy-lyase (rxn02341), EC 4.1.1.36
   H+ + (R)-4'-Phosphopantothenoyl-L-cysteine -> CO2 + Phosphopantetheine  (cytosol)

10. CoA:apo-[acyl-carrier-protein] pantetheinephosphotransferase (rxn06023), EC 2.7.8.7
   CoA + apo-ACP -> Adenosine 3-5-bisphosphate + ACP  (cytosol)

11. ATP:pantothenate 4'-phosphotransferase (rxn12510), EC 2.7.1.33
   ATP + PAN -> ADP + 4-phosphopantothenate  (cytosol)